AGORA 1.03 Cronobacter sakazakii ATCC BAA-894: genome-scale metabolic model of Cronobacter sakazakii ATCC BAA-894
AGORA reconstructs the metabolism of human gut microbes semi-automatically (Magnusdottir et al. 2017, PMID 27893703).

The model has 1685 reactions, 1335 metabolites and 1126 genes. Metabolites by compartment: cytosol 1165, extracellular space 170.

Subsystems (reactions, genes):
- Transport, extracellular: 210, 205
- Glycerophospholipid metabolism: 190, 28
- Exchange/demand reaction: 178, 103
- Fatty acid synthesis: 140, 14
- Nucleotide interconversion: 80, 47
- Arginine and proline metabolism: 38, 39
- Glycolysis/gluconeogenesis: 38, 57
- Cell wall biosynthesis: 36, 22
- Methionine and cysteine metabolism: 33, 37
- Lipopolysaccharide biosynthesis: 30, 19
- Valine, leucine, and isoleucine metabolism: 28, 23
- Folate metabolism: 28, 23
- Citric acid cycle: 27, 42
- Pentose phosphate pathway: 27, 29
- Pyruvate metabolism: 26, 36
- Starch and sucrose metabolism: 26, 23
- Ubiquinone and other terpenoid-quinone biosynthesis: 24, 21
- Pyrimidine synthesis: 24, 17
- NAD metabolism: 22, 19
- Glycine, serine, alanine, and threonine metabolism: 21, 30
- Pentose and glucuronate interconversions: 19, 23
- Reactions with no subsystem: 19, 45
- Peptide metabolism: 18, 6
- Aminosugar metabolism: 17, 14
- Terpenoid backbone biosynthesis: 17, 10
- Fructose and mannose metabolism: 17, 21
- Vitamin B12 metabolism: 16, 8
- Vitamin B2 metabolism: 15, 14
- Pyrimidine catabolism: 15, 10
- Vitamin B6 metabolism: 14, 17
- Histidine metabolism: 14, 13
- Phenylalanine metabolism: 14, 21
- CoA synthesis: 13, 12
- Tryptophan metabolism: 13, 10
- Purine synthesis: 13, 13
- Propanoate metabolism: 12, 17
- Alanine and aspartate metabolism: 11, 16
- Biotin metabolism: 11, 13
- Purine catabolism: 10, 7
- Thiamine metabolism: 10, 9
- Plant polysaccharide degradation: 10, 3
- Galactose metabolism: 10, 12
- Glutathione metabolism: 9, 12
- Glutamate metabolism: 9, 11
- Fatty acid oxidation: 9, 7
- Lysine metabolism: 9, 8
- Sulfur metabolism: 9, 15
- Heme synthesis: 9, 8
- Glyoxylate and dicarboxylate metabolism: 9, 11
- Tyrosine metabolism: 8, 12
- Butanoate metabolism: 8, 6
- Urea cycle: 7, 11
- Nitrogen metabolism: 6, 7
- Unassigned: 6, 5
- beta-Alanine metabolism: 4, 5
- Nucleotide salvage pathway: 4, 4
- Cholesterol metabolism: 4, 6
- Methane metabolism: 3, 2
- Oxidative phosphorylation: 3, 5
- Others: 3, 3
- Tetrahydrobiopterin metabolism: 3, 2
- Inositol phosphate metabolism: 3, 1
- Selenoamino acid metabolism: 3, 3
- ROS detoxification: 3, 5
- Ascorbate and aldarate metabolism: 2, 2
- Biosynthesis of siderophore group nonribosomal peptides: 2, 3
- Nucleotide sugar metabolism: 2, 2
- tRNA Charging: 2, 2
- Miscellaneous: 2, 4
- Squalene and cholesterol synthesis: 2, 2
- CoA catabolism: 2, 2
- Aminobenzoate degradation: 1, 1
- O-Glycan degradation: 1, 1
- Vitamin A metabolism: 1, 7
- Lipoate metabolism: 1, 2
- Carbon fixation in photosynthetic organisms: 1, 1
- Bile acid synthesis: 1, 7

Biomass reaction biomass409: 0.0030965 10-Formyltetrahydrofolate + 0.0030965 2-Demethylmenaquinone 8 + 0.0030965 5-Methyltetrahydrofolate + 0.0030965 acyl carrier protein + 0.025011 Peptidoglycan polymer (n subunits) + 0.0030965 Adenosylcobalamin + 0.42793 L-alanine + 0.0030965 S-Adenosyl-L-methionine + 0.2467 L-argininium(1+) + 0.20083 L-asparagine + 0.20083 L-aspartate(1-) + 40.1102 ATP + 0.0030965 calcium(2+) + 0.0030965 Chloride + 0.010648 cardiolipin (tetraoctadecanoyl, n-C18:0) + 0.010648 cardiolipin (14-methyl-hexadecanoyl, anteiso-C17) + 0.010648 cardiolipin (15-methyl-hexadecanoyl, iso-C17) + 0.0030965 Coenzyme A + 0.0030965 Co2+ + 0.025011 core oligosaccharide lipid A + 0.084104 CTP + 0.0030965 Cu2+ + 0.076146 L-cysteine + 0.013862 dATP + 0.018177 dCTP + 0.018177 dGTP + DNA replication + 0.013862 dTTP + 0.0030965 Flavin adenine dinucleotide oxidized + 0.0030965 Fe2+ + 0.0030965 Fe3+ + 0.21909 L-glutamine + 0.21909 L-glutamate(1-) + 0.50987 Glycine + 0.0030965 Reduced glutathione + 0.13541 GTP + 35.5403 Water + 0.079264 L-histidine + 0.2418 L-isoleucine + 0.0030965 potassium + 0.37539 L-leucine + 0.28544 L-lysinium(1+) + 0.1278 L-methionine + 0.0030965 magnesium + 0.0030965 Mn2+ + 0.0030965 Menaquinone 8 + 0.0030965 Nicotinamide adenine dinucleotide + 0.0030965 Nicotinamide adenine dinucleotide phosphate + 0.010648 phosphatidylethanolamine (dioctadecanoyl, n-C18:0) + 0.010648 Phosphatidylethanolamine (14-methyl-hexadecanoyl, anteiso-C17) + 0.010648 Phosphatidylethanolamine (15-methyl-hexadecanoyl, iso-C17) + 0.010648 Phosphatidylglycerol (dioctadecanoyl, n-C18:0) + 0.010648 Phosphatidylglycerol (14-methyl-hexadecanoyl, anteiso-C17) + 0.010648 Phosphatidylglycerol (15-methyl-hexadecanoyl, iso-C17) + 0.15452 L-phenylalanine + 0.0030965 Protoheme + 0.18435 L-proline + Protein biosynthesis + 0.0030965 Putrescine + 0.0030965 Pyridoxal 5-phosphate + 0.0030965 Ubiquinone-8 + 0.0030965 Riboflavin + RNA transcription + 0.17946 L-serine + 0.0030965 Siroheme + 0.0030965 sulfate + 0.0030965 Spermidine + 0.0030965 5,6,7,8-Tetrahydrofolate + 0.0030965 Thiamine diphosphate + 0.21107 L-threonine + 0.047202 L-tryptophan + 0.12068 L-tyrosine + 0.025011 Undecaprenyl diphosphate + 0.090832 UTP + 0.35223 L-valine + 0.0030965 Zinc => 0.025011 Peptidoglycan polymer (n-1 subunits) + 40 ADP + 0.0030965 apoprotein + Produced biomass + 0.0030965 Cobinamide + 0.0030965 5,6-Dimethylbenzimidazole + 40 proton + 39.9969 hydrogenphosphate + 0.4846 Diphosphate